One subsystem of Lactobacillus paracasei strain IIA (Tjmoutinho/Lactobacillus), a genome-scale metabolic model of Lacticaseibacillus paracasei: 13 reactions and 5 genes.
The model file names no subsystems; reactions are grouped by the subsystem or pathway that their identifiers have in BiGG, VMH, KEGG or MetaCyc, so a group may be only a fragment of its pathway.

reaction | equation | compartment | EC | gene rule | PMID
2-methylpropanoyl-CoA:enzyme N6-(dihydrolipoyl)lysine S-(2-methylpropanoyl)transferase | Dihydrolipoamide + Isobutyryl-CoA ⇌ CoA + S-(2-Methylpropionyl)-dihydrolipoamide | cytosol | 2.3.1.168 | 1597__SBML_DOToSBML_DOT__peg_._326 | -
rxn07431 | Lipoamide + 2-Methyl-1-hydroxypropyl-TPP ⇌ TPP + S-(2-Methylpropionyl)-dihydrolipoamide | cytosol | 1.2.4.4 | 1597__SBML_DOToSBML_DOT__peg_._324 and 1597__SBML_DOToSBML_DOT__peg_._325 | -
rxn07434 | TPP + H+ + 3MOP → CO2 + 2-Methyl-1-hydroxybutyl-TPP | cytosol | 1.2.4.4 | 1597__SBML_DOToSBML_DOT__peg_._324 and 1597__SBML_DOToSBML_DOT__peg_._325 | -
rxn07435 | Lipoamide + 2-Methyl-1-hydroxybutyl-TPP ⇌ TPP + S-(2-Methylbutanoyl)-dihydrolipoamide-E | cytosol | 1.2.4.4 | 1597__SBML_DOToSBML_DOT__peg_._324 and 1597__SBML_DOToSBML_DOT__peg_._325 | -
rxn07433 | Lipoamide + 3-Methyl-1-hydroxybutyl-TPP ⇌ TPP + S-(3-Methylbutanoyl)-dihydrolipoamide-E | cytosol | 1.2.4.4 | 1597__SBML_DOToSBML_DOT__peg_._324 and 1597__SBML_DOToSBML_DOT__peg_._325 | -
rxn07430 | TPP + H+ + 3-Methyl-2-oxobutanoate → CO2 + 2-Methyl-1-hydroxypropyl-TPP | cytosol | 1.2.4.4 | 1597__SBML_DOToSBML_DOT__peg_._324 and 1597__SBML_DOToSBML_DOT__peg_._325 | -
rxn07432 | TPP + H+ + 4MOP → CO2 + 3-Methyl-1-hydroxybutyl-TPP | cytosol | 1.2.4.4 | 1597__SBML_DOToSBML_DOT__peg_._324 and 1597__SBML_DOToSBML_DOT__peg_._325 | -
3-methylbutanoyl-CoA:enzyme N6-(dihydrolipoyl)lysine S-(3-methylbutanoyl)transferase | Dihydrolipoamide + Isovaleryl-CoA ⇌ CoA + S-(3-Methylbutanoyl)-dihydrolipoamide-E | cytosol | 2.3.1.168 | 1597__SBML_DOToSBML_DOT__peg_._326 | -
(S)-2-methylbutanoyl-CoA:enzyme N6-(dihydrolipoyl)lysine S-(2-methylbutanoyl)transferase | Dihydrolipoamide + 2-Methylbutyryl-CoA ⇌ CoA + S-(2-Methylbutanoyl)-dihydrolipoamide-E | cytosol | 2.3.1.168 | 1597__SBML_DOToSBML_DOT__peg_._326 | -
L-Isoleucine:2-oxoglutarate aminotransferase | 2-Oxoglutarate + L-Isoleucine ⇌ L-Glutamate + 3MOP | cytosol | 2.6.1.42 | 1597__SBML_DOToSBML_DOT__peg_._2883 | -
L-Valine:2-oxoglutarate aminotransferase | 2-Oxoglutarate + L-Valine ⇌ L-Glutamate + 3-Methyl-2-oxobutanoate | cytosol | 2.6.1.42, 2.6.1.6 | 1597__SBML_DOToSBML_DOT__peg_._2883 | -
L-Leucine:2-oxoglutarate aminotransferase | 2-Oxoglutarate + L-Leucine ⇌ L-Glutamate + 4MOP | cytosol | 2.6.1.42, 2.6.1.6, 2.6.1.67 | 1597__SBML_DOToSBML_DOT__peg_._2883 | -
acetyl-CoA:propanoyl-CoA 2-C-acetyltransferase | Acetyl-CoA + Propionyl-CoA ⇌ CoA + 2-Methylacetoacetyl-CoA | cytosol | 2.3.1.16, 2.3.1.9 | 1597__SBML_DOToSBML_DOT__peg_._3080 | -

Subsystem: Valine, leucine and isoleucine degradation